Organism: Homo sapiens
Category: Metabolite Pathway / Metabolic

Summary
A triglyceride (TG, triacylglycerol, TAG, or triacylglyceride) is an ester derived from glycerol and three fatty acids. Triglycerides are the main constituents of body fat in humans and other animals, as well as vegetable fat. They are also present in the blood to enable the bidirectional transference of adipose fat and blood glucose from the liver, and are a major component of human skin oils. (Wikipedia) De novo biosynthesis of triglycerides is also known as the phosphatidic acid pathway, and it is mainly associated with the liver and adipose tissue. All membrane-localized enzymes are coloured dark green in the image. First, dihydroxyacetone phosphate (or glycerone phosphate) from glycolysis is used by the cytosolic enzyme glycerol-3-phosphate dehydrogenase [NAD(+)] to synthesize sn-glycerol 3-phosphate. Second, the mitochondrial outer membrane enzyme glycerol-3-phosphate acyltransferase esterifies an acyl-group to the sn-1 position of sn-glycerol 3-phosphate to form 1-acyl-sn-glycerol 3-phosphate (lysophosphatidic acid or LPA). The next three steps are localized to the endoplasmic reticulum membrane. The enzyme 1-acyl-sn-glycerol-3-phosphate acyltransferase converts LPA into phosphatidic acid (1,2-diacyl-sn-glycerol 3-phosphate) by esterifying an acyl-group to the sn-2 position of the glycerol backbone. Next, magnesium-dependent phosphatidate phosphatase catalyzes the conversion of phosphatidic acid into diacylglycerol. Last, the enzyme diacylglycerol O-acyltransferase synthesizes triacylglycerol from diacylglycerol and a fatty acyl-CoA.

Steps
1. NADH + Dihydroxyacetone phosphate + Hydrogen Ion => NAD + Glycerol 3-phosphate; catalyst: Glycerol-3-phosphate dehydrogenase [NAD(+)], cytoplasmic (GPD1)
2. Tetracosanoyl-CoA + Glycerol 3-phosphate => Coenzyme A + LPA(24:0/0:0); catalyst: Glycerol-3-phosphate acyltransferase 1, mitochondrial (GPAM)
3. Eicosapentaenoyl-CoA + LPA(24:0/0:0) => Coenzyme A + PA(24:0/20:5(5Z,8Z,11Z,14Z,17Z)); catalyst: 1-acyl-sn-glycerol-3-phosphate acyltransferase alpha (AGPAT1)
4. PA(24:0/20:5(5Z,8Z,11Z,14Z,17Z)) + Water => DG(24:0/20:5(5Z,8Z,11Z,14Z,17Z)/0:0) + Phosphate; catalyst: Phosphatidate phosphatase LPIN1 (LPIN1)
5. DG(24:0/20:5(5Z,8Z,11Z,14Z,17Z)/0:0) + Meadoyl-CoA => Coenzyme A + TG(24:0/20:5(5Z,8Z,11Z,14Z,17Z)/20:3(5Z,8Z,11Z)); catalyst: Diacylglycerol O-acyltransferase 1 (DGAT1)

Linked pathways
Glycolysis via Dihydroxyacetone phosphate

Proteins
Glycerol-3-phosphate acyltransferase 1, mitochondrial (GPAM, Q9HCL2); Glycerol-3-phosphate dehydrogenase [NAD(+)], cytoplasmic (GPD1, P21695); 1-acyl-sn-glycerol-3-phosphate acyltransferase alpha (AGPAT1, Q99943); Diacylglycerol O-acyltransferase 1 (DGAT1, O75907); Phosphatidate phosphatase LPIN1 (LPIN1, Q14693)

Metabolites
Coenzyme A; DG(24:0/20:5(5Z,8Z,11Z,14Z,17Z)/0:0); Dihydroxyacetone phosphate; Eicosapentaenoyl-CoA; Glycerol 3-phosphate; Hydrogen Ion; LPA(24:0/0:0); Meadoyl-CoA; NAD; NADH; PA(24:0/20:5(5Z,8Z,11Z,14Z,17Z)); Phosphate; TG(24:0/20:5(5Z,8Z,11Z,14Z,17Z)/20:3(5Z,8Z,11Z)); Tetracosanoyl-CoA; Water

References
PMID 18238778, PMID 21873652, PMID 16214399, PMID 8944226, PMID 24549054, PMID 7772607, PMID 14702039, PMID 17974005

Pathway: De Novo Triacylglycerol Biosynthesis TG(24:0/20:5(5Z,8Z,11Z,14Z,17Z)/20:3(5Z,8Z,11Z)) (SMP0020582, PW021457)